Arginine and proline metabolism in Campylobacter jejuni jejuni ICDCCJ07004
Subsystem of AGORA2 Campylobacter jejuni jejuni ICDCCJ07004, a genome-scale metabolic model of Campylobacter jejuni jejuni ICDCCJ07004, version 2.01. It holds 21 reactions and 17 genes.

1. 5-deoxyadenosine nuclosidase (5DOAN)
   5-Deoxyadenosine + Water -> 5-deoxyribose + Adenine  (cytosol)

2. acetylglutamate kinase (ACGK), EC 2.7.2.8
   N-acetyl-L-glutamate(2-) + ATP -> N-acetyl-L-gamma-glutamyl phosphate(3-) + ADP  (cytosol)
   Genes: 1295400.3.1030_2.peg
   MetaNetX MNXR382

3. N-acetylornithine carbamoyltransferase (ACOCT), EC 2.1.3.9
   N(2)-acetyl-L-ornithine + Carbamoyl phosphate -> N-Acetyl-L-citrulline + hydrogenphosphate  (cytosol)
   Genes: 1295400.3.peg.1680
   MetaNetX MNXR8742

4. acetylornithine transaminase (ACOTA), EC 2.6.1.11
   N(2)-acetyl-L-ornithine + 2-Oxoglutarate <-> 2-acetamido-5-oxopentanoate + L-glutamate  (cytosol)
   Genes: 1295400.3.1029_7.peg
   MetaNetX MNXR30610

5. glutamate 5-kinase (GLU5K), EC 2.7.2.11
   ATP + L-glutamate -> ADP + L-Glutamate 5-phosphate  (cytosol)
   Genes: 1295400.3.1159.peg
   MetaNetX MNXR32778

6. Glutamate-5-semialdehyde dehydrogenase, reversible (G5SDr), EC 1.2.1.41
   L-Glutamate 5-phosphate + proton + Nicotinamide adenine dinucleotide phosphate - reduced <-> L-Glutamate 5-semialdehyde + Nicotinamide adenine dinucleotide phosphate + hydrogenphosphate  (cytosol)
   Genes: 1295400.3.909.peg
   MetaNetX MNXR2454

7. Adenosylmethionine Decarboxylase (ADMDCr), EC 4.1.1.50
   S-Adenosyl-L-methionine + proton <-> S-Adenosylmethioninamine + Carbon dioxide  (cytosol)
   MetaNetX MNXR484

8. allophanate hydrolase (ALPHNH), EC 3.5.1.54
   Allophanate + Water + 3 proton -> 2 Carbon dioxide + 2 Ammonium  (cytosol)
   Genes: 6666666.58937.peg.1715 and (6666666.58937.peg.1717 or 6666666.58937.peg.1716)
   MetaNetX MNXR81667

9. amidase (AMID), EC 3.5.1.4
   4-Guanidinobutanamide + Water -> 4-Guanidinobutanoate + Ammonium  (cytosol)
   Genes: 6666666.58937.peg.1079
   MetaNetX MNXR81677

10. amidase (AMID2), EC 3.5.1.4
   Water + 2-Phenylacetamide -> Ammonium + phenylacetate  (cytosol)
   Genes: 6666666.58937.peg.1079
   MetaNetX MNXR81678

11. amidase (AMID4), EC 3.5.1.4
   Acetamide + Water -> Acetate + Ammonium  (cytosol)
   Genes: 6666666.58937.peg.1079
   MetaNetX MNXR81680

12. amidase (AMID5), EC 3.5.1.4
   Acrylamide + Water -> acrylate + Ammonium  (cytosol)
   Genes: 6666666.58937.peg.1079
   MetaNetX MNXR81681

13. arginine decarboxylase (ARGDC), EC 4.1.1.19
   L-arginine + proton -> agmatinium(2+) + Carbon dioxide  (cytosol)
   Genes: 6666666.58937.peg.879
   MetaNetX MNXR778

14. Agmantine deiminase (AGMD), EC 3.5.3.12
   agmatinium(2+) + Water -> N-Carbamoylputrescine + Ammonium  (cytosol)
   Genes: 6666666.58937.peg.1081
   MetaNetX MNXR81576

15. N-Carbamoylputrescine amidase (NCPTRCA), EC 3.5.1.53
   Water + 2 proton + N-Carbamoylputrescine -> Carbon dioxide + Ammonium + Putrescine  (cytosol)
   Genes: 6666666.58937.peg.1079
   MetaNetX MNXR82011

16. L-Erythro-4-Hydroxyglutamate:2-Oxoglutarate Aminotransferase (EHGLAT), EC 2.6.1.1
   2-Oxoglutarate + erythro-4-hydroxy-L-glutamate(1-) -> 4-hydroxy-2-oxoglutarate(2-) + L-glutamate  (cytosol)
   Genes: 6666666.58937.peg.213 or 6666666.58937.peg.877
   MetaNetX MNXR33771

17. methylthioadenosine nucleosidase (MTAN), EC 3.2.2.16
   5-Methylthioadenosine + Water -> 5-Methylthio-D-ribose + Adenine  (cytosol)
   MetaNetX MNXR3638

18. L-ProlineNADP+ 5-oxidoreductase (P5CRyr), EC 1.5.1.2
   Nicotinamide adenine dinucleotide phosphate + L-proline <-> 1-Pyrroline-5-carboxylate + 2 proton + Nicotinamide adenine dinucleotide phosphate - reduced  (cytosol)
   Genes: 1295400.3.peg.254
   MetaNetX MNXR7299

19. L-ProlineNAD+ 5-Oxidoreductase (PRO1x), EC 1.5.1.2, 1.5.99.8
   Nicotinamide adenine dinucleotide + L-proline -> 1-Pyrroline-5-carboxylate + 2 proton + Nicotinamide adenine dinucleotide - reduced  (cytosol)
   Genes: 6666666.58937.peg.1222 or 6666666.58937.peg.1223
   Rhea 14108; KEGG R01248; MetaNetX MNXR102303

20. Proline Dehydrogenase (PROD2), EC 1.5.-.-, 1.5.99.8
   Flavin adenine dinucleotide oxidized + L-proline -> 1-Pyrroline-5-carboxylate + Flavin adenine dinucleotide reduced + proton  (cytosol)
   Genes: 6666666.58937.peg.1676
   KEGG R10507; MetaNetX MNXR103187

21. Proline dehydrogenase (trans-4-Hydroxy-L-proline) (PROD3), EC 1.5.99.8
   trans-4-hydroxy-L-proline + Flavin adenine dinucleotide oxidized <-> L-1-Pyrroline-3-hydroxy-5-carboxylate + Flavin adenine dinucleotide reduced + proton  (cytosol)
   Genes: 6666666.58937.peg.1676
   MetaNetX MNXR85051

Genes: 1295400.3.1030_2.peg, 1295400.3.peg.1680, 1295400.3.1029_7.peg, 6666666.58937.peg.1081, 6666666.58937.peg.1715, 6666666.58937.peg.1717, 6666666.58937.peg.1716, 6666666.58937.peg.1079, 6666666.58937.peg.879, 6666666.58937.peg.213, 6666666.58937.peg.877, 1295400.3.909.peg, 1295400.3.1159.peg, 1295400.3.peg.254, 6666666.58937.peg.1222, 6666666.58937.peg.1223, 6666666.58937.peg.1676